One subsystem of AGORA2 Streptococcus salivarius K12, a genome-scale metabolic model of Streptococcus salivarius K12, version 2.01: 170 reactions and 37 genes (part 1 of 2).

- 14-methyl-hexa-decanoyl-ACP + CoA ⇌ acyl carrier protein + fa12coa,Anteiso-C17:0 CoA Anteisoheptadecanoyl-CoA in the cytosol. 14-methyl-hexa-decanoyl-ACP[acyl-carrier-protein] transferase (EC 2.3.1.180), encoded by RSSL_RS01995 or RSSL_RS10730 or RSSL_RS11385 or RSSL_RS10725 or WP_002886655.1. MetaNetX MNXR53361.
- 2-methylbutanoyl-CoA(4-) + acyl carrier protein ⇌ 2-methylbutanoyl-ACP,2-methylbutyryl-ACP + CoA in the cytosol. 2-methylbutanoyl-CoA[acyl-carrier-protein] transferase (EC 2.3.1.180), encoded by RSSL_RS11385 or RSSL_RS01995 or RSSL_RS10730 or WP_002886655.1 or RSSL_RS10725. MetaNetX MNXR53357.
- 12-methyl-tetra-decanoyl-ACP + CoA ⇌ acyl carrier protein + fa4coa,Anteiso-C15:0 CoA Anteisopentadecanoyl-CoA in the cytosol. 12-methyl-tetra-decanoyl-ACP[acyl-carrier-protein] transferase (EC 2.3.1.180), encoded by WP_002886655.1 or RSSL_RS10725 or RSSL_RS11385 or RSSL_RS01995 or RSSL_RS10730. MetaNetX MNXR53360.
- acyl carrier protein + isobutyryl-CoA(4-) ⇌ 2-methylpropionyl-ACP,isobutyryl-ACP + CoA in the cytosol. 2-methylpropionyl-CoA[acyl-carrier-protein] transferase (EC 2.3.1.180), encoded by RSSL_RS11385 or RSSL_RS10730 or RSSL_RS01995 or WP_002886655.1 or RSSL_RS10725. MetaNetX MNXR53359.
- 14-methyl-pentadecanoyl-ACP + CoA ⇌ acyl carrier protein + fa6coa,Iso-C16:0 CoA Isohexadecanoyl-CoA in the cytosol. 14-methyl-pentadecanoyl-ACP[acyl-carrier-protein] transferase (EC 2.3.1.180), encoded by RSSL_RS01995 or RSSL_RS10730 or RSSL_RS11385 or RSSL_RS10725 or WP_002886655.1. MetaNetX MNXR53365.
- 15-methyl-hexa-decanoyl-ACP + CoA ⇌ acyl carrier protein + fa11coa, Iso-C17:0 CoA Isoheptadecanoyl-CoA in the cytosol. 15-methyl-hexa-decanoyl-ACP[acyl-carrier-protein] transferase (EC 2.3.1.180), encoded by RSSL_RS10730 or RSSL_RS01995 or RSSL_RS11385 or RSSL_RS10725 or WP_002886655.1. MetaNetX MNXR53363.
- 13-methyl-tetra-decanoyl-ACP + CoA ⇌ acyl carrier protein + fa3coa,Iso-C15:0 CoA Isopentadecanoyl-CoA in the cytosol. 13-methyl-tetra-decanoyl-ACP[acyl-carrier-protein] transferase (EC 2.3.1.180), encoded by RSSL_RS10725 or WP_002886655.1 or RSSL_RS10730 or RSSL_RS01995 or RSSL_RS11385. MetaNetX MNXR53362.
- 12-methyl-tridecanoyl-ACP + CoA ⇌ acyl carrier protein + fa1coa,Iso-C14:0 CoA Isotetradecanoyl-CoA in the cytosol. 12-methyl-tridecanoyl-ACP[acyl-carrier-protein] transferase (EC 2.3.1.180), encoded by WP_002886655.1 or RSSL_RS10725 or RSSL_RS11385 or RSSL_RS10730 or RSSL_RS01995. MetaNetX MNXR53364.
- acyl carrier protein + Isovaleryl-CoA ⇌ 3-methylbutanoyl-ACP,isovaleryl-ACP + CoA in the cytosol. 3-methylbutanoyl-CoA[acyl-carrier-protein] transferase (EC 2.3.1.180), encoded by RSSL_RS01995 or RSSL_RS10730 or RSSL_RS11385 or RSSL_RS10725 or WP_002886655.1. MetaNetX MNXR53358.
- acyl carrier protein + Malonyl-CoA → CoA + Malonyl-[acyl-carrier protein] in the cytosol. Malonyl CoAacyl carrier protein S malonyltransferase, encoded by RSSL_RS10725 or WP_002886655.1 or RSSL_RS01995 or RSSL_RS10730 or RSSL_RS11385.
- CoA + Palmitoyl-ACP (n-C16:0ACP) ⇌ acyl carrier protein + Palmitoyl-CoA (n-C16:0CoA) in the cytosol. hexadecanoyl-ACP[acyl-carrier-protein] transferase (EC 2.3.1.180), encoded by RSSL_RS10730 or RSSL_RS01995 or RSSL_RS11385 or RSSL_RS10725 or WP_002886655.1. MetaNetX MNXR78083.
- CoA + Octadecanoyl-ACP (n-C18:0ACP) ⇌ acyl carrier protein + Stearoyl-CoA (n-C18:0CoA) in the cytosol. stearyl-ACP[acyl-carrier-protein] transferase (EC 2.3.1.180), encoded by RSSL_RS01995 or RSSL_RS10730 or RSSL_RS11385 or RSSL_RS10725 or WP_002886655.1. MetaNetX MNXR53368.
- CoA + Myristoyl-ACP (n-C14:0ACP) ⇌ acyl carrier protein + Tetradecanoyl-CoA (n-C14:0CoA) in the cytosol. tetradecanoyl-ACP[acyl-carrier-protein] transferase (EC 2.3.1.180), encoded by WP_002886655.1 or RSSL_RS10725 or RSSL_RS11385 or RSSL_RS01995 or RSSL_RS10730. MetaNetX MNXR53366.
- 1-tetradecanoyl-sn-glycerol 3-phosphate + Tetradecanoyl-CoA (n-C14:0CoA) → CoA + 1,2-ditetradecanoyl-sn-glycerol 3-phosphate in the cytosol. myristoyl-1-acylglycerol-3-phosphate O-acyltransferase (EC 2.3.1.51), encoded by RSSL_RS07945 or WP_002891566.1. MetaNetX MNXR94333.
- CTP + H+ + 1,2-ditetradecanoyl-sn-glycerol 3-phosphate → CDP-1,2-ditetradecanoylglycerol + Diphosphate in the cytosol. CDP-diacylglycerol synthetase (n-C14:0) (EC 2.7.7.41), encoded by WP_002889800.1 or RSSL_RS01140. MetaNetX MNXR82152.
- CDP-1,2-ditetradecanoylglycerol + Glycerol 3-phosphate → CMP + H+ + Phosphatidylglycerophosphate (ditetradecanoyl, n-C14:0) in the cytosol. Phosphatidylglycerol synthase (n-C14:0) (EC 2.7.8.5), encoded by RSSL_RS10135 or WP_002892178.1. MetaNetX MNXR69693.
- H2O + Phosphatidylglycerophosphate (ditetradecanoyl, n-C14:0) → Phosphatidylglycerol (ditetradecanoyl, n-C14:0) + phosphate in the cytosol. phosphatidylglycerol phosphate phosphatase (n-C14:0) (EC 3.1.3.27), encoded by RSSL_RS01210. MetaNetX MNXR94243.
- 2 Phosphatidylglycerol (ditetradecanoyl, n-C14:0) ⇌ cardiolipin (tetratetradecanoyl, n-C14:0) + Glycerol in the cytosol. myristoyl-cardiolipin synthase (EC 2.7.8.-), encoded by RSSL_RS06335 or RSSL_RS06325. MetaNetX MNXR94338.
- 2 Phosphatidylglycerol (dihexadecanoyl, n-C16:0) ⇌ cardiolipin (tetrahexadecanoyl, n-C16:0) + Glycerol in the cytosol. palmitoyl-cardiolipin synthase (EC 2.7.8.-), encoded by RSSL_RS06335 or RSSL_RS06325. MetaNetX MNXR80553.
- 2 Phosphatidylglycerol (dioctadecanoyl, n-C18:0) ⇌ cardiolipin (tetraoctadecanoyl, n-C18:0) + Glycerol in the cytosol. stearoyl-cardiolipin synthase (EC 2.7.8.-), encoded by RSSL_RS06325 or RSSL_RS06335. MetaNetX MNXR80555.
- 2 Phosphatidylglycerol (12-methyl-tetradecanoyl, anteiso-C15) ⇌ cardiolipin (12-methyl-tetradecanoyl, anteiso-C15) + Glycerol in the cytosol. anteisopentadecanoyl-cardiolipin synthase (EC 2.7.8.-), encoded by RSSL_RS06325 or RSSL_RS06335. MetaNetX MNXR80560.
- 2 Phosphatidylglycerol (14-methyl-hexadecanoyl, anteiso-C17) ⇌ cardiolipin (14-methyl-hexadecanoyl, anteiso-C17) + Glycerol in the cytosol. anteisoheptadecanoyl-cardiolipin synthase (EC 2.7.8.-), encoded by RSSL_RS06325 or RSSL_RS06335. MetaNetX MNXR80557.
- 2 Phosphatidylglycerol (12-methyltridecanoyl, iso-C14) ⇌ cardiolipin (12-methyl-tridecanoyl, iso-C14) + Glycerol in the cytosol. isotetradecanoyl-cardiolipin synthase (EC 2.7.8.-), encoded by RSSL_RS06325 or RSSL_RS06335. MetaNetX MNXR80558.
- 2 Phosphatidylglycerol (13-methyltetradecanoyl, iso-C15) ⇌ cardiolipin (13-methyl-tetradecanoyl, iso-C15) + Glycerol in the cytosol. isopentadecanoyl-cardiolipin synthase (EC 2.7.8.-), encoded by RSSL_RS06325 or RSSL_RS06335. MetaNetX MNXR80559.
- 2 Phosphatidylglycerol (14-methylpentadecanoyl, iso-C16) ⇌ cardiolipin (14-methyl-pentadecanoyl, iso-C16) + Glycerol in the cytosol. isohexadecanoyl-cardiolipin synthase (EC 2.7.8.-), encoded by RSSL_RS06325 or RSSL_RS06335. MetaNetX MNXR80561.
- 2 Phosphatidylglycerol (15-methyl-hexadecanoyl, iso-C17) ⇌ cardiolipin (15-methyl-hexadecanoyl, iso-C17) + Glycerol in the cytosol. isoheptadecanoyl-cardiolipin synthase (EC 2.7.8.-), encoded by RSSL_RS06335 or RSSL_RS06325. MetaNetX MNXR80556.
- 1-octadecanoyl-sn-glycerol 3-phosphate + Stearoyl-CoA (n-C18:0CoA) → CoA + 1,2-dioctadecanoyl-sn-glycerol 3-phosphate in the cytosol. stearoyl-1-acylglycerol-3-phosphate O-acyltransferase (EC 2.3.1.51), encoded by WP_002891566.1 or RSSL_RS07945. MetaNetX MNXR94334.
- CTP + H+ + 1,2-dioctadecanoyl-sn-glycerol 3-phosphate → CDP-1,2-dioctadecanoylglycerol + Diphosphate in the cytosol. CDP-diacylglycerol synthetase (n-C18:0) (EC 2.7.7.41), encoded by WP_002889800.1 or RSSL_RS01140. MetaNetX MNXR82154.
- CDP-1,2-dioctadecanoylglycerol + Glycerol 3-phosphate → CMP + H+ + Phosphatidylglycerophosphate (dioctadecanoyl, n-C18:0) in the cytosol. Phosphatidylglycerol synthase (n-C18:0) (EC 2.7.8.5), encoded by WP_002892178.1 or RSSL_RS10135. MetaNetX MNXR69698.
- H2O + Phosphatidylglycerophosphate (dioctadecanoyl, n-C18:0) → Phosphatidylglycerol (dioctadecanoyl, n-C18:0) + phosphate in the cytosol. phosphatidylglycerol phosphate phosphatase (n-C18:0) (EC 3.1.3.27), encoded by RSSL_RS01210. MetaNetX MNXR69686.
- CDP-1,2-dioctadecanoylglycerol + L-serine → CMP + H+ + phosphatidylserine (dioctadecanoyl, n-C18:0) in the cytosol. Phosphatidylserine syntase (n-C18:0) (EC 2.7.8.8), no gene assigned. MetaNetX MNXR69817.
- H+ + phosphatidylserine (dioctadecanoyl, n-C18:0) → CO2 + phosphatidylethanolamine (dioctadecanoyl, n-C18:0) in the cytosol. Phosphatidylserine decarboxylase (n-C18:0) (EC 4.1.1.65), no gene assigned. MetaNetX MNXR69806.
- H2O + 1,2-dioctadecanoyl-sn-glycerol 3-phosphate → 1,2-Diacyl-sn-glycerol (dioctadecanoyl, n-C18:0) + phosphate in the cytosol. Phosphatidate phosphatase (n-C18:0) (EC 3.1.3.4), no gene assigned. MetaNetX MNXR94236.
- 1,2-Diacyl-sn-glycerol (dioctadecanoyl, n-C18:0) + ATP → ADP + H+ + 1,2-dioctadecanoyl-sn-glycerol 3-phosphate in the cytosol. diacylglycerol kinase (n-C18:0) (EC 2.7.1.107), encoded by RSSL_RS03240 or WP_002891548.1. MetaNetX MNXR94183.
- 1-hexadecanoyl-sn-glycerol 3-phosphate + Palmitoyl-CoA (n-C16:0CoA) → CoA + 1,2-dihexadecanoyl-sn-glycerol 3-phosphate in the cytosol. palmitoyl-1-acylglycerol-3-phosphate O-acyltransferase (EC 2.3.1.51), encoded by WP_002891566.1 or RSSL_RS07945. MetaNetX MNXR94332.
- CTP + H+ + 1,2-dihexadecanoyl-sn-glycerol 3-phosphate → CDP-1,2-dihexadecanoylglycerol + Diphosphate in the cytosol. CDP-diacylglycerol synthetase (n-C16:0) (EC 2.7.7.41), encoded by WP_002889800.1 or RSSL_RS01140. MetaNetX MNXR82153.
- CDP-1,2-dihexadecanoylglycerol + Glycerol 3-phosphate → CMP + H+ + Phosphatidylglycerophosphate (dihexadecanoyl, n-C16:0) in the cytosol. Phosphatidylglycerol synthase (n-C16:0) (EC 2.7.8.5), encoded by RSSL_RS10135 or WP_002892178.1. MetaNetX MNXR69695.
- H2O + Phosphatidylglycerophosphate (dihexadecanoyl, n-C16:0) → Phosphatidylglycerol (dihexadecanoyl, n-C16:0) + phosphate in the cytosol. phosphatidylglycerol phosphate phosphatase (n-C16:0) (EC 3.1.3.27), encoded by RSSL_RS01210. MetaNetX MNXR69683.
- 1-isotetradecanoyl-sn-glycerol 3-phosphate (12-methyl-tridecanoyl, iso-C14) + fa1coa,Iso-C14:0 CoA Isotetradecanoyl-CoA → CoA + H+ + 1,2-diisotetradecanoyl-sn-glycerol 3-phosphate (12-methyl-tridecanoyl, iso-C14) in the cytosol. isotetradecanoyl-1-acylglycerol-3-phosphate O-acyltransferase (EC 2.3.1.51), encoded by WP_002891566.1 or RSSL_RS07945. MetaNetX MNXR28673.
- CTP + H+ + 1,2-diisotetradecanoyl-sn-glycerol 3-phosphate (12-methyl-tridecanoyl, iso-C14) → CDP-1,2-diisotetradecanoylglycerol (12-methyl-tridecanoyl, iso-C14) + Diphosphate in the cytosol. isotetradecanoyl-phosphatidate cytidylyltransferase (EC 2.7.7.41), encoded by RSSL_RS01140 or WP_002889800.1. MetaNetX MNXR80503.
- CDP-1,2-diisotetradecanoylglycerol (12-methyl-tridecanoyl, iso-C14) + Glycerol 3-phosphate → CMP + H+ + Phosphatidylglycerophosphate (12-methyltridecanoyl, iso-C14) in the cytosol. isotetradecanoyl-CDPdiacylglycerolsn-glycerol-3-phosphate 3-phosphatidyltransferase (EC 2.7.8.5), encoded by RSSL_RS10135 or WP_002892178.1. MetaNetX MNXR28718.
- H2O + Phosphatidylglycerophosphate (12-methyltridecanoyl, iso-C14) → Phosphatidylglycerol (12-methyltridecanoyl, iso-C14) + phosphate in the cytosol. isotetradecanoyl-Phosphatidylglycerophosphate phosphohydrolase (EC 3.1.3.27), encoded by RSSL_RS01210. MetaNetX MNXR28724.
- Glycerol 3-phosphate + H+ + fa1coa,Iso-C14:0 CoA Isotetradecanoyl-CoA → 1-isotetradecanoyl-sn-glycerol 3-phosphate (12-methyl-tridecanoyl, iso-C14) + CoA in the cytosol. isotetradecanoyl-glycerol-3-phosphate O-acyltransferase (EC 2.3.1.15), encoded by WP_002890350.1 or (RSSL_RS02960 and (RSSL_RS10365 or RSSL_RS00140)). MetaNetX MNXR28664.
- 1-isopentadecanoyl-sn-glycerol 3-phosphate (13-methyl-tetradecanoyl, iso-C15) + fa3coa,Iso-C15:0 CoA Isopentadecanoyl-CoA → CoA + H+ + 1,2-diisopentadecanoyl-sn-glycerol 3-phosphate (13-methyl-tetradecanoyl, iso-C15) in the cytosol. isopentadecanoyl-1-acylglycerol-3-phosphate O-acyltransferase (EC 2.3.1.51), encoded by RSSL_RS07945 or WP_002891566.1. MetaNetX MNXR28674.
- CTP + H+ + 1,2-diisopentadecanoyl-sn-glycerol 3-phosphate (13-methyl-tetradecanoyl, iso-C15) → CDP-1,2-diisopentadecanoylglycerol (13-methyl-tetradecanoyl, iso-C15) + Diphosphate in the cytosol. isopentadecanoyl-phosphatidate cytidylyltransferase (EC 2.7.7.41), encoded by RSSL_RS01140 or WP_002889800.1. MetaNetX MNXR80504.
- CDP-1,2-diisopentadecanoylglycerol (13-methyl-tetradecanoyl, iso-C15) + Glycerol 3-phosphate → CMP + H+ + Phosphatidylglycerophosphate (13-methyltetradecanoyl, iso-C15) in the cytosol. isopentadecanoyl-CDPdiacylglycerolsn-glycerol-3-phosphate 3-phosphatidyltransferase (EC 2.7.8.5), encoded by WP_002892178.1 or RSSL_RS10135. MetaNetX MNXR28719.
- H2O + Phosphatidylglycerophosphate (13-methyltetradecanoyl, iso-C15) → Phosphatidylglycerol (13-methyltetradecanoyl, iso-C15) + phosphate in the cytosol. isopentadecanoyl-Phosphatidylglycerophosphate phosphohydrolase (EC 3.1.3.27), encoded by RSSL_RS01210. MetaNetX MNXR28725.
- Glycerol 3-phosphate + H+ + fa3coa,Iso-C15:0 CoA Isopentadecanoyl-CoA → 1-isopentadecanoyl-sn-glycerol 3-phosphate (13-methyl-tetradecanoyl, iso-C15) + CoA in the cytosol. isopentadecanoyl-glycerol-3-phosphate O-acyltransferase (EC 2.3.1.15), encoded by WP_002890350.1 or ((RSSL_RS00140 or RSSL_RS10365) and RSSL_RS02960). MetaNetX MNXR28665.
- 1-isoheptadecanoyl-sn-glycerol 3-phosphate (15-methyl-hexadecanoyl, iso-C17) + fa11coa, Iso-C17:0 CoA Isoheptadecanoyl-CoA → CoA + 1,2-diisoheptadecanoyl-sn-glycerol 3-phosphate (15-methyl-hexadecanoyl, iso-C17) in the cytosol. isoheptadecanoyl-1-acylglycerol-3-phosphate O-acyltransferase (EC 2.3.1.51), encoded by WP_002891566.1 or RSSL_RS07945. MetaNetX MNXR28672.
- CTP + H+ + 1,2-diisoheptadecanoyl-sn-glycerol 3-phosphate (15-methyl-hexadecanoyl, iso-C17) → CDP-1,2-diisoheptadecanoylglycerol (15-methyl-hexadecanoyl, iso-C17) + Diphosphate in the cytosol. isoheptadecanoyl-phosphatidate cytidylyltransferase (EC 2.7.7.41), encoded by WP_002889800.1 or RSSL_RS01140. MetaNetX MNXR80501.
- CDP-1,2-diisoheptadecanoylglycerol (15-methyl-hexadecanoyl, iso-C17) + Glycerol 3-phosphate → CMP + H+ + Phosphatidylglycerophosphate (15-methyl-hexadecanoyl, iso-C17) in the cytosol. isoheptadecanoyl-CDPdiacylglycerolsn-glycerol-3-phosphate 3-phosphatidyltransferase (EC 2.7.8.5), encoded by WP_002892178.1 or RSSL_RS10135. MetaNetX MNXR28716.
- H2O + Phosphatidylglycerophosphate (15-methyl-hexadecanoyl, iso-C17) → Phosphatidylglycerol (15-methyl-hexadecanoyl, iso-C17) + phosphate in the cytosol. isoheptadecanoyl-Phosphatidylglycerophosphate phosphohydrolase (EC 3.1.3.27), encoded by RSSL_RS01210. MetaNetX MNXR28722.
- CDP-1,2-diisoheptadecanoylglycerol (15-methyl-hexadecanoyl, iso-C17) + L-serine → CMP + H+ + Phosphatidylserine (15-methyl-hexadecanoyl, iso-C17) in the cytosol. isoheptadecanoyl-CDPdiacylglycerol-serine O-phosphatidyltransferase (EC 2.7.8.8), no gene assigned. MetaNetX MNXR28683.
- H+ + Phosphatidylserine (15-methyl-hexadecanoyl, iso-C17) → CO2 + Phosphatidylethanolamine (15-methyl-hexadecanoyl, iso-C17) in the cytosol. isoheptadecanoyl-phosphatidylserine decarboxylase (EC 4.1.1.65), no gene assigned. MetaNetX MNXR28689.
- H2O + 1,2-diisoheptadecanoyl-sn-glycerol 3-phosphate (15-methyl-hexadecanoyl, iso-C17) → 1,2-Diisoheptadecanoyl-sn-glycerol + phosphate in the cytosol. isoheptadecanoyl-phosphatidic acid phosphatase (EC 3.1.3.4), no gene assigned. MetaNetX MNXR28695.
- 1,2-Diisoheptadecanoyl-sn-glycerol + ATP → ADP + H+ + 1,2-diisoheptadecanoyl-sn-glycerol 3-phosphate (15-methyl-hexadecanoyl, iso-C17) in the cytosol. isoheptadecanoyl-Diacylglycerol kinase (EC 2.7.1.107), encoded by RSSL_RS03240 or WP_002891548.1. MetaNetX MNXR28710.
- Glycerol 3-phosphate + fa11coa, Iso-C17:0 CoA Isoheptadecanoyl-CoA → 1-isoheptadecanoyl-sn-glycerol 3-phosphate (15-methyl-hexadecanoyl, iso-C17) + CoA in the cytosol. isoheptadecanoyl-glycerol-3-phosphate O-acyltransferase (EC 2.3.1.15), encoded by WP_002890350.1 or (RSSL_RS02960 and (RSSL_RS00140 or RSSL_RS10365)). MetaNetX MNXR28662.
- 1-isohexadecanoyl-sn-glycerol 3-phosphate (14-methyl-pentadecanoyl, iso-C16) + fa6coa,Iso-C16:0 CoA Isohexadecanoyl-CoA → CoA + H+ + 1,2-diisohexadecanoyl-sn-glycerol 3-phosphate (14-methyl-pentadecanoyl, iso-C16) in the cytosol. isohexadecanoyl-1-acylglycerol-3-phosphate O-acyltransferase (EC 2.3.1.51), encoded by WP_002891566.1 or RSSL_RS07945. MetaNetX MNXR28676.
- CTP + H+ + 1,2-diisohexadecanoyl-sn-glycerol 3-phosphate (14-methyl-pentadecanoyl, iso-C16) → CDP-1,2-diisohexadecanoylglycerol (14-methyl-pentadecanoyl, iso-C16) + Diphosphate in the cytosol. isohexadecanoyl-phosphatidate cytidylyltransferase (EC 2.7.7.41), encoded by WP_002889800.1 or RSSL_RS01140. MetaNetX MNXR80506.
- CDP-1,2-diisohexadecanoylglycerol (14-methyl-pentadecanoyl, iso-C16) + Glycerol 3-phosphate → CMP + H+ + Phosphatidylglycerophosphate (14-methylpentadecanoyl, iso-C16) in the cytosol. isohexadecanoyl-CDPdiacylglycerolsn-glycerol-3-phosphate 3-phosphatidyltransferase (EC 2.7.8.5), encoded by WP_002892178.1 or RSSL_RS10135. MetaNetX MNXR28721.
- H2O + Phosphatidylglycerophosphate (14-methylpentadecanoyl, iso-C16) → Phosphatidylglycerol (14-methylpentadecanoyl, iso-C16) + phosphate in the cytosol. isohexadecanoyl-Phosphatidylglycerophosphate phosphohydrolase (EC 3.1.3.27), encoded by RSSL_RS01210. MetaNetX MNXR28727.
- Glycerol 3-phosphate + H+ + fa6coa,Iso-C16:0 CoA Isohexadecanoyl-CoA → 1-isohexadecanoyl-sn-glycerol 3-phosphate (14-methyl-pentadecanoyl, iso-C16) + CoA in the cytosol. isohexadecanoyl-glycerol-3-phosphate O-acyltransferase (EC 2.3.1.15), encoded by WP_002890350.1 or ((RSSL_RS00140 or RSSL_RS10365) and RSSL_RS02960). MetaNetX MNXR28667.
- 1-anteisopentadecanoyl-sn-glycerol 3-phosphate (12-methyl-tetradecanoyl, anteiso-C15) + fa4coa,Anteiso-C15:0 CoA Anteisopentadecanoyl-CoA → CoA + H+ + 1,2-dianteisopentadecanoyl-sn-glycerol 3-phosphate (12-methyl-tetradecanoyl, anteiso-C15) in the cytosol. anteisopentadecanoyl-1-acylglycerol-3-phosphate O-acyltransferase (EC 2.3.1.51), encoded by WP_002891566.1 or RSSL_RS07945. MetaNetX MNXR28675.
- CTP + H+ + 1,2-dianteisopentadecanoyl-sn-glycerol 3-phosphate (12-methyl-tetradecanoyl, anteiso-C15) → CDP-1,2-dianteisopentadecanoylglycerol (12-methyl-tetradecanoyl, anteiso-C15) + Diphosphate in the cytosol. anteisopentadecanoyl-phosphatidate cytidylyltransferase (EC 2.7.7.41), encoded by RSSL_RS01140 or WP_002889800.1. MetaNetX MNXR80505.
- CDP-1,2-dianteisopentadecanoylglycerol (12-methyl-tetradecanoyl, anteiso-C15) + Glycerol 3-phosphate → CMP + H+ + Phosphatidylglycerophosphate (12-methyl-tetradecanoyl, anteiso-C15) in the cytosol. anteisopentadecanoyl-CDPdiacylglycerolsn-glycerol-3-phosphate 3-phosphatidyltransferase (EC 2.7.8.5), encoded by RSSL_RS10135 or WP_002892178.1. MetaNetX MNXR28720.
- H2O + Phosphatidylglycerophosphate (12-methyl-tetradecanoyl, anteiso-C15) → Phosphatidylglycerol (12-methyl-tetradecanoyl, anteiso-C15) + phosphate in the cytosol. anteisopentadecanoyl-Phosphatidylglycerophosphate phosphohydrolase (EC 3.1.3.27), encoded by RSSL_RS01210. MetaNetX MNXR28726.
- fa4coa,Anteiso-C15:0 CoA Anteisopentadecanoyl-CoA + Glycerol 3-phosphate + H+ → 1-anteisopentadecanoyl-sn-glycerol 3-phosphate (12-methyl-tetradecanoyl, anteiso-C15) + CoA in the cytosol. anteisopentadecanoyl-glycerol-3-phosphate O-acyltransferase (EC 2.3.1.15), encoded by WP_002890350.1 or (RSSL_RS02960 and (RSSL_RS00140 or RSSL_RS10365)). MetaNetX MNXR28666.
- 1-anteisoheptadecanoyl-sn-glycerol 3-phosphate (14-methyl-hexadecanoyl, anteiso-C17) + fa12coa,Anteiso-C17:0 CoA Anteisoheptadecanoyl-CoA → CoA + 1,2-dianteisoheptadecanoyl-sn-glycerol 3-phosphate (14-methyl-hexadecanoyl, anteiso-C17) in the cytosol. anteisoheptadecanoyl-1-acylglycerol-3-phosphate O-acyltransferase (EC 2.3.1.51), encoded by RSSL_RS07945 or WP_002891566.1. MetaNetX MNXR28671.
- CTP + H+ + 1,2-dianteisoheptadecanoyl-sn-glycerol 3-phosphate (14-methyl-hexadecanoyl, anteiso-C17) → CDP-1,2-dianteisoheptadecanoylglycerol (14-methyl-hexadecanoyl, anteiso-C17) + Diphosphate in the cytosol. anteisoheptadecanoyl-phosphatidate cytidylyltransferase (EC 2.7.7.41), encoded by WP_002889800.1 or RSSL_RS01140. MetaNetX MNXR80502.
- CDP-1,2-dianteisoheptadecanoylglycerol (14-methyl-hexadecanoyl, anteiso-C17) + Glycerol 3-phosphate → CMP + H+ + Phosphatidylglycerophosphate (14-methyl-hexadecanoyl, anteiso-C17) in the cytosol. anteisoheptadecanoyl-CDPdiacylglycerolsn-glycerol-3-phosphate 3-phosphatidyltransferase (EC 2.7.8.5), encoded by RSSL_RS10135 or WP_002892178.1. MetaNetX MNXR28717.
- H2O + Phosphatidylglycerophosphate (14-methyl-hexadecanoyl, anteiso-C17) → Phosphatidylglycerol (14-methyl-hexadecanoyl, anteiso-C17) + phosphate in the cytosol. anteisoheptadecanoyl-Phosphatidylglycerophosphate phosphohydrolase (EC 3.1.3.27), encoded by RSSL_RS01210. MetaNetX MNXR28723.
- CDP-1,2-dianteisoheptadecanoylglycerol (14-methyl-hexadecanoyl, anteiso-C17) + L-serine → CMP + H+ + Phosphatidylserine (14-methyl-hexadecanoyl, anteiso-C17) in the cytosol. anteisoheptadecanoyl-CDPdiacylglycerol-serine O-phosphatidyltransferase (EC 2.7.8.8), no gene assigned. MetaNetX MNXR28684.
- H+ + Phosphatidylserine (14-methyl-hexadecanoyl, anteiso-C17) → CO2 + Phosphatidylethanolamine (14-methyl-hexadecanoyl, anteiso-C17) in the cytosol. anteisoheptadecanoyl-phosphatidylserine decarboxylase (EC 4.1.1.65), no gene assigned. MetaNetX MNXR28690.
- H2O + 1,2-dianteisoheptadecanoyl-sn-glycerol 3-phosphate (14-methyl-hexadecanoyl, anteiso-C17) → 1,2-Dianteisoheptadecanoyl-sn-glycerol + phosphate in the cytosol. anteisoheptadecanoyl-phosphatidic acid phosphatase (EC 3.1.3.4), no gene assigned. MetaNetX MNXR28696.
- 1,2-Dianteisoheptadecanoyl-sn-glycerol + UDPglucose ⇌ H+ + Monoglucosyl-1,2 dianteisoheptadecanoylglycerol + UDP in the cytosol. anteisoheptadecanoyl-UDP-glucosyltransferase (monoglucosyl), no gene assigned. MetaNetX MNXR80529.
- Monoglucosyl-1,2 dianteisoheptadecanoylglycerol + UDPglucose ⇌ Diglucosyl-1,2 dianteisoheptadecanoylglycerol + H+ + UDP in the cytosol. anteisoheptadecanoyl-UDP-glucosyltransferase (diglucosyl), no gene assigned. MetaNetX MNXR80520.
- 1,2-Dianteisoheptadecanoyl-sn-glycerol + ATP → ADP + H+ + 1,2-dianteisoheptadecanoyl-sn-glycerol 3-phosphate (14-methyl-hexadecanoyl, anteiso-C17) in the cytosol. anteisoheptadecanoyl-Diacylglycerol kinase (EC 2.7.1.107), encoded by RSSL_RS03240 or WP_002891548.1. MetaNetX MNXR28711.
- fa12coa,Anteiso-C17:0 CoA Anteisoheptadecanoyl-CoA + Glycerol 3-phosphate → 1-anteisoheptadecanoyl-sn-glycerol 3-phosphate (14-methyl-hexadecanoyl, anteiso-C17) + CoA in the cytosol. anteisoheptadecanoyl-glycerol-3-phosphate O-acyltransferase (EC 2.3.1.15), encoded by WP_002890350.1 or (RSSL_RS02960 and (RSSL_RS10365 or RSSL_RS00140)). MetaNetX MNXR28663.
- Acetyl-CoA + H2O + 2,3,4,5-Tetrahydrodipicolinate ⇌ N Acetyl L 2 amino 6 oxopimelate + CoA in the cytosol. apolipoprotein N acyl transferase (EC 2.3.1.-), encoded by 1200793.3.18.peg or 1200793.3.2005.peg. MetaNetX MNXR7835.

Subsystem: Glycerophospholipid metabolism